Nostoc-punctiforme (paromita98/RECONSTRUCTION-OF-GENOME-SCALE-METABOLIC-MODEL): glucosinolate biosynthesis from hexahomomethionine
Organism: Nostoc punctiforme
7 reactions and 1 gene.

1. L-Cysteine hydrogen-sulfide-lyase (deaminating; pyruvate-forming), EC 4.4.1.1, 4.2.1.15
   H2O + L-Cysteine => H+ + Pyruvate + NH3 + H2S  (cytosol)
   Genes: NC_010628_1_7942964_7941672
   KEGG R00782; MetaNetX MNXR96994

2. L-Cystine L-Cysteine-lyase (deaminating), EC 4.4.1.1, 4.2.1.15
   H2O + L-Cystine <=> Pyruvate + NH3 + Thiocysteine  (cytosol)
   Genes: NC_010628_1_7942964_7941672
   KEGG R02408; MetaNetX MNXR96943

3. Cystathionine L-homocysteine-lyase (deaminating), EC 4.4.1.13, 4.4.1.6, 4.4.1.8
   H2O + Cystathionine => Pyruvate + NH3 + Homocysteine  (cytosol)

4. Selenocystathionine L-homocysteine-lyase (deaminating), EC 4.4.1.13, 4.4.1.6, 4.4.1.8
   H2O + Selenocystathionine => Pyruvate + NH3 + Selenohomocysteine  (cytosol)
   KEGG R04941; MetaNetX MNXR104316

5. S-Alkyl-L-cysteine alkylthiol-lyase (deaminating), EC 4.4.1.13, 4.4.1.6, 4.4.1.8
   H2O + H+ + S-Alkyl-L-cysteine => Pyruvate + NH3 + Alkyl thiol  (cytosol)
   KEGG R02953; MetaNetX MNXR107849

6. RS-CH2-CH(NH3+)COO- thiol-lyase (deaminating), EC 4.4.1.13, 4.4.1.6, 4.4.1.8
   H2O + H+ + S-Aryl-L-cysteine => Pyruvate + NH3 + RSH  (cytosol)
   KEGG R03528; MetaNetX MNXR108231

7. L-cystathionine L-homocysteine-lyase (deaminating; pyruvate-forming), EC 4.4.1.13, 4.4.1.6, 4.4.1.8
   H2O + (2R)-2-azaniumyl-4-{[(2R)-2-azaniumyl-2-carboxylatoethyl]sulfanyl}butanoate => Pyruvate + NH3 + Homocysteine  (cytosol)